KBase model GCF_000517565.1: Lysine degradation
Organism: Desulfurella acetivorans A63
3 reactions and 7 genes.
The model file names no subsystems; reactions are grouped by the subsystem or pathway that their identifiers have in BiGG, VMH, KEGG or MetaCyc, so a group may be only a fragment of its pathway.

- 2-Oxo-6-aminocaproate → H2O + H+ + delta1-Piperideine-2-carboxylate in the cytosol. 6-Amino-2-oxohexanoate cyclation, no gene assigned.
- L-Lysine ⇌ L-beta-Lysine in the cytosol. L-Lysine 2,3-aminomutase (EC 5.4.3.2), encoded by DESACE_RS06815.
- NADH + H+ + Crotonyl-CoA → NAD + Butyryl-CoA in the cytosol. Butanoyl-CoA:(acceptor) 2,3-oxidoreductase (EC 1.3.1.44, 1.3.8.1), encoded by DESACE_RS06640 and DESACE_RS04190 and DESACE_RS04195 and DESACE_RS06555 and DESACE_RS03885 and DESACE_RS02695.